One subsystem of AGORA2 Campylobacter coli H9, a genome-scale metabolic model of Campylobacter coli H9, version 2.01: 3 reactions and 1 gene.

1. 7alpha,12alpha-dihydroxy-3-oxochol-4-enoate hydro-lyase
   7alpha,12alpha-Dihydroxy-3-oxochol-4-enoate ⇌ H2O + 12alpha-Hydroxy-3-oxochola-4,6-dienoate  (cytosol)
   Genes: eno [WP_002779413.1]

2. Glycodeoxycholate hydrolysis by bile salt hydrolase (EC 3.5.1.24), periplasmatic
   Glycodeoxycholic Acid + H2O → deoxycholic acid + Glycine + H+  (periplasm)

3. Taurodeoxycholate hydrolysis by bile salt hydrolase (EC 3.5.1.24), periplasmatic
   H2O + Taurodeoxycholic acid → deoxycholic acid + Taurine  (periplasm)

Subsystem: Bile acid metabolism